2-carboxy-1,4-naphthoquinol biosynthesis in an organism or community that the file does not name
Subsystem of output_orthofinder_from_sf301 (PaulineGHG/aucomana), a genome-scale metabolic model of an organism or community that the file does not name. It holds 4 reactions and 4 genes.

1. isochorismate hydroxymutase 2 (ISOCHORSYN-RXN)
   chorismate ⇌ isochorismate  (cytosol)
   Genes: ECIAI1_2343

2. O-succinylbenzoyl-CoA synthase (O-SUCCINYLBENZOATE-COA-SYN-RXN)
   (1R,6R)-6-hydroxy-2-succinylcyclohexa-2,4-diene-1-carboxylate → 2-succinylbenzoate + H2O  (cytosol)
   Genes: ECIAI1_2339

3. O-succinylbenzoate-CoA ligase (O-SUCCINYLBENZOATE-COA-LIG-RXN)
   2-succinylbenzoate + CoA + ATP → 4-(2'-carboxyphenyl)-4-oxobutyryl-CoA + AMP + diphosphate  (cytosol)
   Genes: ECIAI1_2338

4. dihydroxynaphtoic acid synthetase (NAPHTHOATE-SYN-RXN)
   H+ + 4-(2'-carboxyphenyl)-4-oxobutyryl-CoA → 1,4-dihydroxy-2-naphthoyl-CoA + H2O  (cytosol)
   Genes: ECIAI1_2340

Genes: ECIAI1_2343, ECIAI1_2340, ECIAI1_2338, ECIAI1_2339